Paracoccus_newNamespaces_cFBA (Riemer1818/cattlelyst_models_2021): Reactions with no subsystem (part 1 of 3)
Organism: Paracoccus denitrificans
374 reactions and 330 genes.

1. N-Acyl-L-aspartate amidohydrolase, EC 3.5.1.15
   H2O + N-Acyl-L-aspartate <=> L-Aspartate + Carboxylic acid  (cytosol)
   Genes: fig|266.10.peg.806

2. aminopeptidase, EC 3.4.13.18
   H2O + gly-asp-L <=> Glycine + L-Aspartate  (cytosol)
   Genes: fig|266.10.peg.1175 or fig|266.10.peg.5311 or fig|266.10.peg.3290 or fig|266.10.peg.858 or fig|266.10.peg.3520 or fig|266.10.peg.2137 or fig|266.10.peg.2468

3. Gly-Phe aminopeptidase, EC 3.4.11.2
   H2O + Gly-Phe <=> Glycine + L-Phenylalanine  (cytosol)
   Genes: fig|266.10.peg.1175 or fig|266.10.peg.5311 or fig|266.10.peg.3290 or fig|266.10.peg.3520 or fig|266.10.peg.858 or fig|266.10.peg.2137 or fig|266.10.peg.2468

4. aminopeptidase, EC 3.4.13.18
   H2O + L-alanylglycine <=> Glycine + L-Alanine  (cytosol)
   Genes: fig|266.10.peg.3290 or fig|266.10.peg.5311 or fig|266.10.peg.1175 or fig|266.10.peg.3520 or fig|266.10.peg.858 or fig|266.10.peg.2137 or fig|266.10.peg.2468

5. Gly-Try aminopeptidase, EC 3.4.11.2
   H2O + Gly-Tyr <=> Glycine + L-Tyrosine  (cytosol)
   Genes: fig|266.10.peg.1175 or fig|266.10.peg.5311 or fig|266.10.peg.3290 or fig|266.10.peg.3520 or fig|266.10.peg.858 or fig|266.10.peg.2137 or fig|266.10.peg.2468

6. aminopeptidase, EC 3.4.13.18
   H2O + Gly-Gln <=> Glycine + L-Glutamine  (cytosol)
   Genes: fig|266.10.peg.5311 or fig|266.10.peg.3290 or fig|266.10.peg.1175 or fig|266.10.peg.3520 or fig|266.10.peg.858 or fig|266.10.peg.2137 or fig|266.10.peg.2468

7. Gly-Cys aminopeptidase, EC 3.4.11.2
   H2O + Gly-Cys <=> Glycine + L-Cysteine  (cytosol)
   Genes: fig|266.10.peg.5311 or fig|266.10.peg.3290 or fig|266.10.peg.1175 or fig|266.10.peg.858 or fig|266.10.peg.3520 or fig|266.10.peg.2137 or fig|266.10.peg.2468

8. methionyl aminopeptidase
   H2O + gly-glu-L <=> Glycine + L-Glutamate  (cytosol)
   Genes: fig|266.10.peg.1175 or fig|266.10.peg.3290 or fig|266.10.peg.5311 or fig|266.10.peg.858 or fig|266.10.peg.3520 or fig|266.10.peg.2137 or fig|266.10.peg.2468

9. 10-Formyltetrahydrofolate:L-glutamate ligase (ADP-forming), EC 6.3.2.12, 6.3.2.17
   ATP + L-Glutamate + 10-Formyltetrahydrofolate => H+ + ADP + Phosphate + 10-Formyl-THF-L-glutamate  (cytosol)
   Genes: fig|266.10.peg.1166 and fig|266.10.peg.1166

10. methionyl aminopeptidase
   H2O + ala-L-glu-L <=> L-Glutamate + L-Alanine  (cytosol)
   Genes: fig|266.10.peg.3290 or fig|266.10.peg.5311 or fig|266.10.peg.1175 or fig|266.10.peg.3520 or fig|266.10.peg.858 or fig|266.10.peg.2137 or fig|266.10.peg.2468

11. 4-Hydroxy-L-glutamate:2-oxoglutarate aminotransferase, EC 2.6.1.23
   2-Oxoglutarate + 4-Hydroxy-L-glutamate <=> L-Glutamate + 4-Hydroxy-2-oxoglutarate  (cytosol)
   Genes: fig|266.10.peg.1806 or fig|266.10.peg.4400 or fig|266.10.peg.3007 or fig|266.10.peg.4453 or fig|266.10.peg.4348 or fig|266.10.peg.4176

12. gamma glutamyltranspeptidase family protein, EC 2.3.2.2
   H+ + L-Glutamate + L-3-Cyanoalanine => H2O + CO2 + gamma-Glutamyl-3-aminopropiononitrile  (cytosol)
   Genes: fig|266.10.peg.4206

13. ATP:L-glutamate 1-phosphotransferase, EC 2.7.2.13
   H+ + ATP + L-Glutamate <=> ADP + L-Glutamyl 1-phosphate  (cytosol)
   Genes: fig|266.10.peg.1429

14. GramNegativeBiomass auto biomass
   40.1102 ATP + 0.50987 Glycine + 0.00309647 GSH + 0.00309647 TPP + 35.5403 H2O + 0.200831 L-Aspartate + 0.00309647 S-Adenosyl-L-methionine + 0.127801 L-Methionine + 0.179456 L-Serine + 0.00309647 CoA + 0.219088 L-Glutamate + 0.0761465 L-Cysteine + 0.00309647 NAD + 0.0214095 dCTP + 0.00309647 NADP + 0.00309647 ACP + DNA replication + 0.00309647 Ubiquinone-8 + 0.135407 GTP + 0.00309647 Sulfate + 0.0841036 CTP + 0.00309647 10-Formyltetrahydrofolate + 0.00309647 Putrescine + 0.00309647 Spermidine + 0.00309647 FAD + 0.00309647 5-Methyltetrahydrofolate + 0.154519 L-Phenylalanine + 0.427934 L-Alanine + 0.00309647 Pyridoxal phosphate + 0.0792636 L-Histidine + 0.010648 phosphatidylethanolamine dioctadecanoyl + 0.00309647 Cu2+ + 0.00309647 Tetrahydrofolate + 0.246697 L-Arginine + 0.00309647 Riboflavin + 0.0106263 TTP + 0.219088 L-Glutamine + 0.184355 L-Proline + 0.0214095 dGTP + 0.120677 L-Tyrosine + 0.241799 L-Isoleucine + 0.00309647 Zn2+ + 0.285438 L-Lysine + 0.0106263 dATP + 0.211073 L-Threonine + 0.00309647 fe3 + 0.0908319 UTP + RNA transcription + 0.352233 L-Valine + 0.375389 L-Leucine + Protein biosynthesis + 0.00309647 Menaquinone 8 + 0.00309647 2-Demethylmenaquinone 8 + 0.010648 Phosphatidylglycerol dioctadecanoyl + 0.010648 Diisoheptadecanoylphosphatidylglycerol + 0.0472019 L-Tryptophan + 0.00309647 Mg + 0.00309647 Cl- + 0.00309647 Co2+ + 0.010648 Dianteisoheptadecanoylphosphatidylglycerol + 0.00309647 Calomide + 0.010648 Dianteisoheptadecanoylphosphatidylethanolamine + 0.00309647 Mn2+ + 0.0250106 Bactoprenyl diphosphate + 0.0250106 Peptidoglycan polymer (n subunits) + 0.200831 L-Asparagine + 0.010648 Diisoheptadecanoylphosphatidylethanolamine + 0.00309647 K+ + 0.00309647 Fe2+ + 0.00309647 Heme + 0.00309647 Ca2+ + 0.010648 Stearoylcardiolipin (B. subtilis) + 0.00309647 Siroheme + 0.0250106 core oligosaccharide lipid A + 0.010648 Anteisoheptadecanoylcardiolipin (B. subtilis) + 0.010648 Isoheptadecanoylcardiolipin (B. subtilis) => 0.48459 PPi + 40 H+ + 40 ADP + 39.9969 Phosphate + 0.00309647 apo-ACP + 0.00309647 Cobinamide + 0.00309647 Dimethylbenzimidazole + 0.0250106 Peptidoglycan polymer (n-1 subunits) + Biomass  (cytosol)

15. Peptidoglycan subunit synthesis
   Undecaprenyl-diphospho-N-acetylmuramoyl--N-acetylglucosamine-L-ala-D-glu-meso-2-6-diaminopimeloyl-D-ala-D-ala + Peptidoglycan polymer (n-1 subunits) <=> Bactoprenyl diphosphate + Peptidoglycan polymer (n subunits)  (cytosol)
   Genes: fig|266.10.peg.4183 or fig|266.10.peg.1532 or fig|266.10.peg.2690

16. methionyl aminopeptidase
   H2O + ala-L-Thr-L <=> L-Alanine + L-Threonine  (cytosol)
   Genes: fig|266.10.peg.1175 or fig|266.10.peg.5311 or fig|266.10.peg.3290 or fig|266.10.peg.3520 or fig|266.10.peg.858 or fig|266.10.peg.2137 or fig|266.10.peg.2468

17. aminopeptidase, EC 3.4.13.18
   H2O + Ala-Gln <=> L-Alanine + L-Glutamine  (cytosol)
   Genes: fig|266.10.peg.5311 or fig|266.10.peg.3290 or fig|266.10.peg.1175 or fig|266.10.peg.3520 or fig|266.10.peg.858 or fig|266.10.peg.2137 or fig|266.10.peg.2468

18. aminopeptidase, EC 3.4.13.18
   H2O + ala-L-asp-L <=> L-Aspartate + L-Alanine  (cytosol)
   Genes: fig|266.10.peg.1175 or fig|266.10.peg.3290 or fig|266.10.peg.5311 or fig|266.10.peg.3520 or fig|266.10.peg.858 or fig|266.10.peg.2137 or fig|266.10.peg.2468

19. aminopeptidase, EC 3.4.13.18
   H2O + Ala-His <=> L-Alanine + L-Histidine  (cytosol)
   Genes: fig|266.10.peg.1175 or fig|266.10.peg.5311 or fig|266.10.peg.3290 or fig|266.10.peg.858 or fig|266.10.peg.3520 or fig|266.10.peg.2137 or fig|266.10.peg.2468

20. methionyl aminopeptidase
   H+ + H2O + met-L-ala-L <=> L-Methionine + L-Alanine  (cytosol)
   Genes: fig|266.10.peg.1175 or fig|266.10.peg.5311 or fig|266.10.peg.3290 or fig|266.10.peg.3520 or fig|266.10.peg.858 or fig|266.10.peg.2137 or fig|266.10.peg.2468

21. aminopeptidase, EC 3.4.13.18
   H2O + Gly-Met <=> Glycine + L-Methionine  (cytosol)
   Genes: fig|266.10.peg.3290 or fig|266.10.peg.5311 or fig|266.10.peg.1175 or fig|266.10.peg.858 or fig|266.10.peg.3520 or fig|266.10.peg.2137 or fig|266.10.peg.2468

22. Gly-Leu aminopeptidase, EC 3.4.11.2
   H2O + Gly-Leu <=> Glycine + L-Leucine  (cytosol)
   Genes: fig|266.10.peg.3290 or fig|266.10.peg.5311 or fig|266.10.peg.1175 or fig|266.10.peg.858 or fig|266.10.peg.3520 or fig|266.10.peg.2137 or fig|266.10.peg.2468

23. Glycodeoxycholate amidohydrolase, EC 3.5.1.24
   H2O + Glycodeoxycholate <=> Glycine + Deoxycholate  (cytosol)
   Genes: fig|266.10.peg.4122 or fig|266.10.peg.1531

24. methionyl aminopeptidase
   H2O + gly-asn-L <=> Glycine + L-Asparagine  (cytosol)
   Genes: fig|266.10.peg.5311 or fig|266.10.peg.3290 or fig|266.10.peg.1175 or fig|266.10.peg.3520 or fig|266.10.peg.858 or fig|266.10.peg.2137 or fig|266.10.peg.2468

25. Taurodeoxycholate amidohydrolase, EC 3.5.1.24
   H2O + Taurodeoxycholate <=> Taurine + Deoxycholate  (cytosol)
   Genes: fig|266.10.peg.1531 or fig|266.10.peg.4122

26. N(alpha)-Benzyloxycarbonyl-L-leucine urethanehydrolase, EC 3.5.1.64
   H+ + H2O + N(alpha)-Benzyloxycarbonyl-L-leucine <=> CO2 + L-Leucine + Phenylcarbinol  (cytosol)
   Genes: fig|266.10.peg.2652 or fig|266.10.peg.4262

27. Acetyl-CoA:L-histidine N-acetyltransferase, EC 2.3.1.33
   Acetyl-CoA + L-Histidine <=> H+ + CoA + N-Acetyl-L-histidine  (cytosol)
   Genes: fig|266.10.peg.1526

28. L-Histidinol:NAD+ oxidoreductase, EC 1.1.1.23
   H2O + 2 NAD + L-Histidinol <=> 3 H+ + 2 NADH + L-Histidine  (cytosol)
   Genes: fig|266.10.peg.1384

29. thiazole phosphate synthesis
   ATP + L-Cysteine + 1-deoxy-D-xylulose5-phosphate + L-Tyrosine => PPi + 2 H+ + H2O + AMP + CO2 + 4-Methyl-5--2-phosphoethyl-thiazole + L-Alanine + 4-Hydroxy-benzylalcohol  (cytosol)
   Genes: unknown gene and fig|266.10.peg.2636 and unknown genes and (fig|266.10.peg.2037 or fig|266.10.peg.3998 or fig|266.10.peg.1337) and unknown gene

30. O-Succinyl-L-homoserine succinate-lyase (adding cysteine), EC 2.5.1.48
   H+ + Succinate + Cystathionine <=> L-Cysteine + O-Succinyl-L-homoserine  (cytosol)
   Genes: fig|266.10.peg.678

31. rxn07056, EC 3.5.1.1, 3.5.1.12, 3.5.1.19
   H2O + Amide <=> Carboxylic acid + NH3  (cytosol)
   Genes: fig|266.10.peg.866

32. FACOAL160(ISO), EC 6.2.1.3
   ATP + CoA + fa6 => PPi + AMP + fa6coa  (cytosol)
   Genes: fig|266.10.peg.3144 or fig|266.10.peg.4075 or fig|266.10.peg.3240 or fig|266.10.peg.4628 or fig|266.10.peg.2720 or fig|266.10.peg.4012 or fig|266.10.peg.4579 or fig|266.10.peg.4696 or fig|266.10.peg.2644

33. 14-methyl-pentadecanoyl-ACP:[acyl-carrier-protein] transferase, EC 2.3.1.0
   2 H+ + CoA + 14-methyl-pentadecanoyl-ACP <=> fa6coa + ACP  (cytosol)
   Genes: fig|266.10.peg.1579

34. Acyl carrier protein acetyltransferase
   CoA + Myristoyl-ACP <=> Myristoyl-CoA + ACP  (cytosol)
   Genes: fig|266.10.peg.1579

35. stearyl-ACP:[acyl-carrier-protein] transferase, EC 2.3.1.3
   H+ + CoA + Octodecanoyl-ACP <=> ACP + strcoa  (cytosol)
   Genes: fig|266.10.peg.1579

36. 13-methyl-tetra-decanoyl-ACP:[acyl-carrier-protein] transferase, EC 2.3.1.0
   2 H+ + CoA + 13-methyl-tetra-decanoyl-ACP <=> ACP + fa3coa  (cytosol)
   Genes: fig|266.10.peg.1579

37. 2-methylbutanoyl-CoA:[acyl-carrier-protein] transferase, EC 2.3.1.0
   ACP + 2-Methylbutyryl-CoA <=> H+ + CoA + 2-methylbutyryl-ACP  (cytosol)
   Genes: fig|266.10.peg.1579

38. 4-methyl-3-oxo-hexanoyl-ACP:malonyl-[acyl-carrier-protein] C-acyltransferase (decarboxylating), EC 2.3.1.0
   Malonyl-acyl-carrierprotein- + 2-methylbutyryl-ACP => CO2 + ACP + 4-methyl-3-oxo-hexanoyl-ACP  (cytosol)
   Genes: fig|266.10.peg.1486 and fig|266.10.peg.3747

39. 2-methylpropionyl-CoA:[acyl-carrier-protein] transferase, EC 2.3.1.0
   ACP + Isobutyryl-CoA <=> H+ + CoA + isobutyryl-ACP  (cytosol)
   Genes: fig|266.10.peg.1579

40. 2-methylpropionyl-ACP:malonyl-[acyl-carrier-protein] C-acyltransferase (decarboxylating), EC 2.3.1.0
   Malonyl-acyl-carrierprotein- + isobutyryl-ACP => CO2 + ACP + 4-methyl-3-oxo-pentanoyl-ACP  (cytosol)
   Genes: fig|266.10.peg.1486 and fig|266.10.peg.3747

41. 14-methyl-hexa-decanoyl-ACP:[acyl-carrier-protein] transferase, EC 2.3.1.0
   2 H+ + CoA + 14-methyl-hexa-decanoyl-ACP <=> ACP + fa12coa  (cytosol)
   Genes: fig|266.10.peg.1579

42. anteisoheptadecanoyl-glycerol-3-phosphate O-acyltransferase, EC 2.3.1.15
   Glycerol-3-phosphate + fa12coa => CoA + 1-anteisoheptadecanoyl-sn-glycerol 3-phosphate  (cytosol)
   Genes: unknown gene

43. anteisoheptadecanoyl-1-acylglycerol-3-phosphate O-acyltransferase, EC 2.3.1.51
   fa12coa + 1-anteisoheptadecanoyl-sn-glycerol 3-phosphate => H+ + CoA + 1,2-dianteisoheptadecanoyl-sn-glycerol 3-phosphate  (cytosol)
   Genes: unknown gene

44. anteisoheptadecanoyl-phosphatidate cytidylyltransferase, EC 2.7.7.41
   CTP + 1,2-dianteisoheptadecanoyl-sn-glycerol 3-phosphate <=> PPi + H+ + CDP-1,2-dianteisoheptadecanoylglycerol  (cytosol)
   Genes: fig|266.10.peg.2071 or fig|266.10.peg.3778

45. anteisoheptadecanoyl-CDPdiacylglycerol-serine O-phosphatidyltransferase, EC 2.7.8.8
   L-Serine + CDP-1,2-dianteisoheptadecanoylglycerol => 2 H+ + CMP + Dianteisoheptadecanoylphosphatidylserine  (cytosol)
   Genes: fig|266.10.peg.4829

46. anteisoheptadecanoyl-phosphatidylserine decarboxylase, EC 4.1.1.65
   2 H+ + Dianteisoheptadecanoylphosphatidylserine <=> CO2 + Dianteisoheptadecanoylphosphatidylethanolamine  (cytosol)
   Genes: fig|266.10.peg.4828

47. anteisoheptadecanoyl-CDPdiacylglycerol:sn-glycerol-3-phosphate 3-phosphatidyltransferase, EC 2.7.8.5
   Glycerol-3-phosphate + CDP-1,2-dianteisoheptadecanoylglycerol <=> CMP + Dianteisoheptadecanoylphosphatidylglycerophosphate  (cytosol)
   Genes: fig|266.10.peg.5122

48. anteisoheptadecanoyl-Phosphatidylglycerophosphate phosphohydrolase, EC 3.1.3.27
   H2O + Dianteisoheptadecanoylphosphatidylglycerophosphate => H+ + Phosphate + Dianteisoheptadecanoylphosphatidylglycerol  (cytosol)
   Genes: fig|266.10.peg.2860

49. anteisoheptadecanoyl-cardiolipin synthase
   2 Dianteisoheptadecanoylphosphatidylglycerol => Glycerol + Anteisoheptadecanoylcardiolipin (B. subtilis)  (cytosol)
   Genes: unknown gene

50. 12-methyl-tetra-decanoyl-ACP:[acyl-carrier-protein] transferase, EC 2.3.1.0
   2 H+ + CoA + 12-methyl-tetra-decanoyl-ACP <=> ACP + fa4coa  (cytosol)
   Genes: fig|266.10.peg.1579

51. 12-methyl-tridecanoyl-ACP:[acyl-carrier-protein] transferase, EC 2.3.1.0
   2 H+ + CoA + 12-methyl-tridecanoyl-ACP <=> ACP + fa1coa  (cytosol)
   Genes: fig|266.10.peg.1579

52. 15-methyl-hexa-decanoyl-ACP:[acyl-carrier-protein] transferase, EC 2.3.1.0
   2 H+ + CoA + 15-methyl-hexa-decanoyl-ACP <=> ACP + fa11coa  (cytosol)
   Genes: fig|266.10.peg.1579

53. isoheptadecanoyl-1-acylglycerol-3-phosphate O-acyltransferase, EC 2.3.1.51
   fa11coa + 1-isoheptadecanoyl-sn-glycerol 3-phosphate => H+ + CoA + 1,2-diisoheptadecanoyl-sn-glycerol 3-phosphate  (cytosol)
   Genes: unknown gene

54. isoheptadecanoyl-phosphatidate cytidylyltransferase, EC 2.7.7.41
   CTP + 1,2-diisoheptadecanoyl-sn-glycerol 3-phosphate <=> PPi + H+ + CDP-1,2-diisoheptadecanoylglycerol  (cytosol)
   Genes: fig|266.10.peg.2071 or fig|266.10.peg.3778

55. isoheptadecanoyl-CDPdiacylglycerol-serine O-phosphatidyltransferase, EC 2.7.8.8
   L-Serine + CDP-1,2-diisoheptadecanoylglycerol => 2 H+ + CMP + Diisoheptadecanoylphosphatidylserine  (cytosol)
   Genes: fig|266.10.peg.4829

56. isoheptadecanoyl-phosphatidylserine decarboxylase, EC 4.1.1.65
   2 H+ + Diisoheptadecanoylphosphatidylserine <=> CO2 + Diisoheptadecanoylphosphatidylethanolamine  (cytosol)
   Genes: fig|266.10.peg.4828

57. isoheptadecanoyl-CDPdiacylglycerol:sn-glycerol-3-phosphate 3-phosphatidyltransferase, EC 2.7.8.5
   Glycerol-3-phosphate + CDP-1,2-diisoheptadecanoylglycerol <=> CMP + Diisoheptadecanoylphosphatidylglycerophosphate  (cytosol)
   Genes: fig|266.10.peg.5122

58. isoheptadecanoyl-Phosphatidylglycerophosphate phosphohydrolase, EC 3.1.3.27
   H2O + Diisoheptadecanoylphosphatidylglycerophosphate => H+ + Phosphate + Diisoheptadecanoylphosphatidylglycerol  (cytosol)
   Genes: fig|266.10.peg.2860

59. isoheptadecanoyl-cardiolipin synthase
   2 Diisoheptadecanoylphosphatidylglycerol => Glycerol + Isoheptadecanoylcardiolipin (B. subtilis)  (cytosol)
   Genes: unknown gene

60. isoheptadecanoyl-glycerol-3-phosphate O-acyltransferase, EC 2.3.1.15
   Glycerol-3-phosphate + fa11coa => CoA + 1-isoheptadecanoyl-sn-glycerol 3-phosphate  (cytosol)
   Genes: unknown gene

61. 3-methylbutanoyl-CoA:[acyl-carrier-protein] transferase, EC 2.3.1.0
   ACP + Isovaleryl-CoA <=> H+ + CoA + isovaleryl-ACP  (cytosol)
   Genes: fig|266.10.peg.1579

62. 3-methylbutanoyl-ACP:malonyl-[acyl-carrier-protein] C-acyltransferase (decarboxylating), EC 2.3.1.0
   Malonyl-acyl-carrierprotein- + isovaleryl-ACP => CO2 + ACP + 5-methyl-3-oxo-hexanoyl-ACP  (cytosol)
   Genes: fig|266.10.peg.1486 and fig|266.10.peg.3747

63. fatty-acyl-ACP synthase (n-C14:0ACP), mitochondrial
   H2O + CO2 + 2 NADP + Myristoyl-ACP + ACP => 2 H+ + 2 NADPH + Malonyl-acyl-carrierprotein- + Dodecanoyl-ACP  (cytosol)
   Genes: unknown gene

64. 7-methyl-octanoyl-ACP:malonyl-[acyl-carrier-protein] C-acyltransferase (decarboxylating), EC 2.3.1.0
   7-methyl-octanoyl-ACP + Malonyl-acyl-carrierprotein- => CO2 + ACP + 9-methyl-3-oxo-decanoyl-ACP  (cytosol)
   Genes: fig|266.10.peg.1486 and fig|266.10.peg.3747

65. 9-methyl-3-oxo-decanoyl-ACP:NADP+ oxidoreductase, EC 1.1.1.0
   H+ + NADPH + 9-methyl-3-oxo-decanoyl-ACP => NADP + 9-methyl-3-hydroxy-decanoyl-ACP  (cytosol)
   Genes: unknown gene

66. 9-methyl-3-hydroxy-decanoyl-ACP hydro-lyase, EC 4.2.1.0
   9-methyl-3-hydroxy-decanoyl-ACP => H2O + 9-methyl-trans-dec-2-enoyl-ACP  (cytosol)
   Genes: unknown gene

67. 9-methyl-trans-dec-2-enoyl-ACP:NAD+ oxidoreductase (A-specific), EC 1.3.1.0
   H+ + NADH + 9-methyl-trans-dec-2-enoyl-ACP => NAD + 9-methyl-decanoyl-ACP  (cytosol)
   Genes: fig|266.10.peg.3950 or fig|266.10.peg.813

68. 9-methyl-decanoyl-ACP:malonyl-[acyl-carrier-protein] C-acyltransferase (decarboxylating), EC 2.3.1.0
   Malonyl-acyl-carrierprotein- + 9-methyl-decanoyl-ACP => CO2 + ACP + 11-methyl-3-oxo-dodecanoyl-ACP  (cytosol)
   Genes: fig|266.10.peg.3747 and fig|266.10.peg.1486

69. 11-methyl-3-oxo-dodecanoyl-ACP:NADP+ oxidoreductase, EC 1.1.1.0
   H+ + NADPH + 11-methyl-3-oxo-dodecanoyl-ACP => NADP + 11-methyl-3-hydroxy-dodecanoyl-ACP  (cytosol)
   Genes: unknown gene

70. 11-methyl-3-hydroxy-dodecanoyl-ACP hydro-lyase, EC 4.2.1.0
   11-methyl-3-hydroxy-dodecanoyl-ACP => H2O + 11-methyl-trans-dodec-2-enoyl-ACP  (cytosol)
   Genes: unknown gene

71. 11-methyl-trans-dodec-2-enoyl-ACP:NAD+ oxidoreductase (A-specific), EC 1.3.1.0
   H+ + NADH + 11-methyl-trans-dodec-2-enoyl-ACP => NAD + 11-methyl-dodecanoyl-ACP  (cytosol)
   Genes: fig|266.10.peg.813 or fig|266.10.peg.3950

72. 11-methyl-dodecanoyl-ACP:malonyl-[acyl-carrier-protein] C-acyltransferase (decarboxylating), EC 2.3.1.0
   Malonyl-acyl-carrierprotein- + 11-methyl-dodecanoyl-ACP => CO2 + ACP + 13-methyl-3-oxo-tetra-decanoyl-ACP  (cytosol)
   Genes: fig|266.10.peg.3747 and fig|266.10.peg.1486

73. 13-methyl-3-oxo-tetra-decanoyl-ACP:NADP+ oxidoreductase, EC 1.1.1.0
   H+ + NADPH + 13-methyl-3-oxo-tetra-decanoyl-ACP => NADP + 13-methyl-3-hydroxy-tetra-decanoyl-ACP  (cytosol)
   Genes: unknown gene

74. 13-methyl-3-hydroxy-tetra-decanoyl-ACP hydro-lyase, EC 4.2.1.0
   13-methyl-3-hydroxy-tetra-decanoyl-ACP => H2O + 13-methyl-trans-tetra-dec-2-enoyl-ACP  (cytosol)
   Genes: unknown gene

75. 13-methyl-trans-tetra-dec-2-enoyl-ACP:NAD+ oxidoreductase (A-specific), EC 1.3.1.0
   H+ + NADH + 13-methyl-trans-tetra-dec-2-enoyl-ACP => NAD + 13-methyl-tetra-decanoyl-ACP  (cytosol)
   Genes: fig|266.10.peg.813 or fig|266.10.peg.3950

76. 13-methyl-tetra-decanoyl-ACP:malonyl-[acyl-carrier-protein] C-acyltransferase (decarboxylating), EC 2.3.1.0
   Malonyl-acyl-carrierprotein- + 13-methyl-tetra-decanoyl-ACP => CO2 + ACP + 15-methyl-3-oxo-hexa-decanoyl-ACP  (cytosol)
   Genes: fig|266.10.peg.3747 and fig|266.10.peg.1486

77. 15-methyl-3-oxo-hexa-decanoyl-ACP:NADP+ oxidoreductase, EC 1.1.1.0
   H+ + NADPH + 15-methyl-3-oxo-hexa-decanoyl-ACP => NADP + 15-methyl-3-hydroxy-hexa-decanoyl-ACP  (cytosol)
   Genes: unknown gene

78. 15-methyl-3-hydroxy-hexa-decanoyl-ACP hydro-lyase, EC 4.2.1.0
   15-methyl-3-hydroxy-hexa-decanoyl-ACP => H2O + 15-methyl-trans-hexa-dec-2-enoyl-ACP  (cytosol)
   Genes: unknown gene

79. 15-methyl-trans-hexa-dec-2-enoyl-ACP:NAD+ oxidoreductase (A-specific), EC 1.3.1.0
   H+ + NADH + 15-methyl-trans-hexa-dec-2-enoyl-ACP => NAD + 15-methyl-hexa-decanoyl-ACP  (cytosol)
   Genes: fig|266.10.peg.3950 or fig|266.10.peg.813

80. 6-methyl-octanoyl-ACP:malonyl-[acyl-carrier-protein] C-acyltransferase (decarboxylating), EC 2.3.1.0
   Malonyl-acyl-carrierprotein- + 6-methyl-octanoyl-ACP => CO2 + ACP + 8-methyl-3-oxo-decanoyl-ACP  (cytosol)
   Genes: fig|266.10.peg.1486 and fig|266.10.peg.3747

81. 8-methyl-3-oxo-decanoyl-ACP:NADP+ oxidoreductase, EC 1.1.1.0
   H+ + NADPH + 8-methyl-3-oxo-decanoyl-ACP => NADP + 8-methyl-3-hydroxy-decanoyl-ACP  (cytosol)
   Genes: unknown gene

82. 8-methyl-3-hydroxy-decanoyl-ACP hydro-lyase, EC 4.2.1.0
   8-methyl-3-hydroxy-decanoyl-ACP => H2O + 8-methyl-trans-dec-2-enoyl-ACP  (cytosol)
   Genes: unknown gene

83. 8-methyl-trans-dec-2-enoyl-ACP:NAD+ oxidoreductase (A-specific), EC 1.3.1.0
   H+ + NADH + 8-methyl-trans-dec-2-enoyl-ACP => NAD + 8-methyl-decanoyl-ACP  (cytosol)
   Genes: fig|266.10.peg.3950 or fig|266.10.peg.813

84. 8-methyl-decanoyl-ACP:malonyl-[acyl-carrier-protein] C-acyltransferase (decarboxylating), EC 2.3.1.0
   Malonyl-acyl-carrierprotein- + 8-methyl-decanoyl-ACP => CO2 + ACP + 10-methyl-3-oxo-dodecanoyl-ACP  (cytosol)
   Genes: fig|266.10.peg.3747 and fig|266.10.peg.1486

85. 10-methyl-3-oxo-dodecanoyl-ACP:NADP+ oxidoreductase, EC 1.1.1.0
   H+ + NADPH + 10-methyl-3-oxo-dodecanoyl-ACP => NADP + 10-methyl-3-hydroxy-dodecanoyl-ACP  (cytosol)
   Genes: unknown gene

86. 10-methyl-3-hydroxy-dodecanoyl-ACP hydro-lyase, EC 4.2.1.0
   10-methyl-3-hydroxy-dodecanoyl-ACP => H2O + 10-methyl-trans-dodec-2-enoyl-ACP  (cytosol)
   Genes: unknown gene

87. 10-methyl-trans-dodec-2-enoyl-ACP:NAD+ oxidoreductase (A-specific), EC 1.3.1.0
   H+ + NADH + 10-methyl-trans-dodec-2-enoyl-ACP => NAD + 10-methyl-dodecanoyl-ACP  (cytosol)
   Genes: fig|266.10.peg.3950 or fig|266.10.peg.813

88. 10-methyl-dodecanoyl-ACP:malonyl-[acyl-carrier-protein] C-acyltransferase (decarboxylating), EC 2.3.1.0
   Malonyl-acyl-carrierprotein- + 10-methyl-dodecanoyl-ACP => CO2 + ACP + 12-methyl-3-oxo-tetra-decanoyl-ACP  (cytosol)
   Genes: fig|266.10.peg.1486 and fig|266.10.peg.3747

89. 12-methyl-3-oxo-tetra-decanoyl-ACP:NADP+ oxidoreductase, EC 1.1.1.0
   H+ + NADPH + 12-methyl-3-oxo-tetra-decanoyl-ACP => NADP + 12-methyl-3-hydroxy-tetra-decanoyl-ACP  (cytosol)
   Genes: unknown gene

90. 12-methyl-3-hydroxy-tetra-decanoyl-ACP hydro-lyase, EC 4.2.1.0
   12-methyl-3-hydroxy-tetra-decanoyl-ACP => H2O + 12-methyl-trans-tetra-dec-2-enoyl-ACP  (cytosol)
   Genes: unknown gene

91. 12-methyl-trans-tetra-dec-2-enoyl-ACP:NAD+ oxidoreductase (A-specific), EC 1.3.1.0
   H+ + NADH + 12-methyl-trans-tetra-dec-2-enoyl-ACP => NAD + 12-methyl-tetra-decanoyl-ACP  (cytosol)
   Genes: fig|266.10.peg.813 or fig|266.10.peg.3950

92. 12-methyl-tetra-decanoyl-ACP:malonyl-[acyl-carrier-protein] C-acyltransferase (decarboxylating), EC 2.3.1.0
   Malonyl-acyl-carrierprotein- + 12-methyl-tetra-decanoyl-ACP => CO2 + ACP + 14-methyl-3-oxo-hexa-decanoyl-ACP  (cytosol)
   Genes: fig|266.10.peg.1486 and fig|266.10.peg.3747

93. 14-methyl-3-oxo-hexa-decanoyl-ACP:NADP+ oxidoreductase, EC 1.1.1.0
   H+ + NADPH + 14-methyl-3-oxo-hexa-decanoyl-ACP => NADP + 14-methyl-3-hydroxy-hexa-decanoyl-ACP  (cytosol)
   Genes: unknown gene

94. 14-methyl-3-hydroxy-hexa-decanoyl-ACP hydro-lyase, EC 4.2.1.0
   14-methyl-3-hydroxy-hexa-decanoyl-ACP => H2O + 14-methyl-trans-hexa-dec-2-enoyl-ACP  (cytosol)
   Genes: unknown gene

95. 14-methyl-trans-hexa-dec-2-enoyl-ACP:NAD+ oxidoreductase (A-specific), EC 1.3.1.0
   H+ + NADH + 14-methyl-trans-hexa-dec-2-enoyl-ACP => NAD + 14-methyl-hexa-decanoyl-ACP  (cytosol)
   Genes: fig|266.10.peg.813 or fig|266.10.peg.3950

96. 4-methyl-pentanoyl-ACP:malonyl-[acyl-carrier-protein] C-acyltransferase (decarboxylating), EC 2.3.1.0
   Malonyl-acyl-carrierprotein- + 4-methyl-pentanoyl-ACP => CO2 + ACP + 6-methyl-3-oxo-heptanoyl-ACP  (cytosol)
   Genes: fig|266.10.peg.1486 and fig|266.10.peg.3747

97. 6-methyl-heptanoyl-ACP:malonyl-[acyl-carrier-protein] C-acyltransferase (decarboxylating), EC 2.3.1.0
   Malonyl-acyl-carrierprotein- + 6-methyl-heptanoyl-ACP => CO2 + ACP + 8-methyl-3-oxo-nonanoyl-ACP  (cytosol)
   Genes: fig|266.10.peg.1486 and fig|266.10.peg.3747

98. 12-methyl-tridecanoyl-ACP:malonyl-[acyl-carrier-protein] C-acyltransferase (decarboxylating), EC 2.3.1.0
   Malonyl-acyl-carrierprotein- + 12-methyl-tridecanoyl-ACP => CO2 + ACP + 14-methyl-3-oxo-pentadecanoyl-ACP  (cytosol)
   Genes: fig|266.10.peg.1486 and fig|266.10.peg.3747

99. 5-methyl-hexanoyl-ACP:malonyl-[acyl-carrier-protein] C-acyltransferase (decarboxylating), EC 2.3.1.0
   Malonyl-acyl-carrierprotein- + 5-methyl-hexanoyl-ACP => CO2 + ACP + 7-methyl-3-oxo-octanoyl-ACP  (cytosol)
   Genes: fig|266.10.peg.1486 and fig|266.10.peg.3747

100. 7-methyl-3-oxo-octanoyl-ACP:NADP+ oxidoreductase, EC 1.1.1.0
   H+ + NADPH + 7-methyl-3-oxo-octanoyl-ACP => NADP + 7-methyl-3-hydroxy-octanoyl-ACP  (cytosol)
   Genes: unknown gene

101. 7-methyl-3-hydroxy-octanoyl-ACP hydro-lyase, EC 4.2.1.0
   7-methyl-3-hydroxy-octanoyl-ACP => H2O + 7-methyl-trans-oct-2-enoyl-ACP  (cytosol)
   Genes: unknown gene

102. 7-methyl-trans-oct-2-enoyl-ACP:NAD+ oxidoreductase (A-specific), EC 1.3.1.0
   H+ + NADH + 7-methyl-trans-oct-2-enoyl-ACP => NAD + 7-methyl-octanoyl-ACP  (cytosol)
   Genes: fig|266.10.peg.813 or fig|266.10.peg.3950

103. 4-methyl-hexanoyl-ACP:malonyl-[acyl-carrier-protein] C-acyltransferase (decarboxylating), EC 2.3.1.0
   Malonyl-acyl-carrierprotein- + 4-methyl-hexanoyl-ACP => CO2 + ACP + 6-methyl-3-oxo-octanoyl-ACP  (cytosol)
   Genes: fig|266.10.peg.3747 and fig|266.10.peg.1486

104. 6-methyl-3-oxo-octanoyl-ACP:NADP+ oxidoreductase, EC 1.1.1.0
   H+ + NADPH + 6-methyl-3-oxo-octanoyl-ACP => NADP + 6-methyl-3-hydroxy-octanoyl-ACP  (cytosol)
   Genes: unknown gene

105. 6-methyl-3-hydroxy-octanoyl-ACP hydro-lyase, EC 4.2.1.0
   6-methyl-3-hydroxy-octanoyl-ACP => H2O + 6-methyl-trans-oct-2-enoyl-ACP  (cytosol)
   Genes: unknown gene

106. 6-methyl-trans-oct-2-enoyl-ACP:NAD+ oxidoreductase (A-specific), EC 1.3.1.0
   H+ + NADH + 6-methyl-trans-oct-2-enoyl-ACP => NAD + 6-methyl-octanoyl-ACP  (cytosol)
   Genes: fig|266.10.peg.3950 or fig|266.10.peg.813

107. 3-Oxooctodecanoyl-ACP:malonyl-[acyl-carrier-protein] C-acyltransferase (decarboxylating), EC 2.3.1.0
   Malonyl-acyl-carrierprotein- + hexadecanoyl-acp => CO2 + ACP + 3-Oxooctodecanoyl-ACP  (cytosol)
   Genes: fig|266.10.peg.1486 and fig|266.10.peg.3747

108. 8-methyl-nonanoyl-ACP:malonyl-[acyl-carrier-protein] C-acyltransferase (decarboxylating), EC 2.3.1.0
   Malonyl-acyl-carrierprotein- + 8-methyl-nonanoyl-ACP => CO2 + ACP + 10-methyl-3-oxo-undecanoyl-ACP  (cytosol)
   Genes: fig|266.10.peg.1486 and fig|266.10.peg.3747

109. 10-methyl-undecanoyl-ACP:malonyl-[acyl-carrier-protein] C-acyltransferase (decarboxylating), EC 2.3.1.0
   Malonyl-acyl-carrierprotein- + 10-methyl-undecanoyl-ACP => CO2 + ACP + 12-methyl-3-oxo-tridecanoyl-ACP  (cytosol)
   Genes: fig|266.10.peg.1486 and fig|266.10.peg.3747

110. 5-methyl-3-oxo-hexanoyl-ACP:NADP+ oxidoreductase, EC 1.1.1.0
   H+ + NADPH + 5-methyl-3-oxo-hexanoyl-ACP => NADP + 5-methyl-3-hydroxy-hexanoyl-ACP  (cytosol)
   Genes: unknown gene

111. 5-methyl-3-hydroxy-hexanoyl-ACP hydro-lyase, EC 4.2.1.0
   5-methyl-3-hydroxy-hexanoyl-ACP => H2O + 5-methyl-trans-hex-2-enoyl-ACP  (cytosol)
   Genes: unknown gene

112. 5-methyl-trans-hex-2-enoyl-ACP:NAD+ oxidoreductase (A-specific), EC 1.3.1.0
   H+ + NADH + 5-methyl-trans-hex-2-enoyl-ACP => NAD + 5-methyl-hexanoyl-ACP  (cytosol)
   Genes: fig|266.10.peg.813 or fig|266.10.peg.3950

113. 4-methyl-3-oxo-hexanoyl-ACP:NADP+ oxidoreductase, EC 1.1.1.0
   H+ + NADPH + 4-methyl-3-oxo-hexanoyl-ACP => NADP + 4-methyl-3-hydroxy-hexanoyl-ACP  (cytosol)
   Genes: unknown gene

114. 4-methyl-3-hydroxy-hexanoyl-ACP hydro-lyase, EC 4.2.1.0
   4-methyl-3-hydroxy-hexanoyl-ACP => H2O + 4-methyl-trans-hex-2-enoyl-ACP  (cytosol)
   Genes: unknown gene

115. 4-methyl-trans-hex-2-enoyl-ACP:NAD+ oxidoreductase (A-specific), EC 1.3.1.0
   H+ + NADH + 4-methyl-trans-hex-2-enoyl-ACP => NAD + 4-methyl-hexanoyl-ACP  (cytosol)
   Genes: fig|266.10.peg.3950 or fig|266.10.peg.813

116. (S,S)-Butane-2,3-diol:NAD+ oxidoreductase
   NAD + (S,S)-2,3-Butanediol <=> H+ + NADH + (S)-Acetoin  (cytosol)
   Genes: fig|266.10.peg.2922 or fig|266.10.peg.2923 or fig|266.10.peg.3349 or fig|266.10.peg.3351

117. DNA replication
   => DNA replication  (cytosol)
   Genes: fig|266.10.peg.3674 and fig|266.10.peg.4205 and fig|266.10.peg.2244 and fig|266.10.peg.1587 and fig|266.10.peg.1935 and unknown gene and fig|266.10.peg.1480 and unknown gene and fig|266.10.peg.1479 and fig|266.10.peg.2386 and unknown gene and (fig|266.10.peg.3675 or fig|266.10.peg.6) and fig|266.10.peg.1330 and unknown gene and fig|266.10.peg.3189 and unknown genes and (fig|266.10.peg.560 or fig|266.10.peg.496 or fig|266.10.peg.4514 or fig|266.10.peg.3822) and fig|266.10.peg.2500 and unknown genes and fig|266.10.peg.4337 and unknown gene